Cardiolipin Biosynthesis CL(8:0/12:0/i-15:0/24:0) (SMP0227404)

Organism: Homo sapiens
Category: Metabolite Pathway / Metabolic

Reactions among these elements
1. Dihydroxyacetone phosphate + NADH => Glycerol 3-phosphate + NAD; enzyme: Glycerol-3-phosphate dehydrogenase [NAD(+)], cytoplasmic (GPD1)
2. Octanoyl-CoA + Glycerol 3-phosphate => Coenzyme A + LysoPA(8:0/0:0); enzyme: Glycerol-3-phosphate acyltransferase (GPAM)
3. LysoPA(8:0/0:0) + Lauroyl-CoA => Coenzyme A + PA(8:0/12:0); enzyme: 1-Acyl-sn-glycerol-3-phosphate acyltransferase epsilon

Proteins
Glycerol-3-phosphate dehydrogenase [NAD(+)], cytoplasmic (GPD1, P21695); 1-Acyl-sn-glycerol-3-phosphate acyltransferase epsilon (AGPAT5, Q9NUQ2); Phosphatidate cytidylyltransferase 2 (CDS2, O95674); CDP-diacylglycerol--glycerol-3-phosphate 3-phosphatidyltransferase, mitochondrial (PGS1, Q32NB8); Phosphatidylglycerophosphatase and protein-tyrosine phosphatase 1 (PTPMT1, Q8WUK0); Cardiolipin synthase (CRLS1, Q9UJA2); Glycerol-3-phosphate acyltransferase

Genes in the diagram
GPAM

Metabolites
Coenzyme A; Cytidine monophosphate; Cytidine triphosphate; Dihydroxyacetone phosphate; Glycerol 3-phosphate; Hydrogen Ion; Lauroyl-CoA; LysoPA(8:0/0:0); NAD; NADH; Octanoyl-CoA; PA(8:0/12:0); PG(16:0/16:0); Phosphate; Pyrophosphate; Water

Description
Cardiolipin (CL) is an important component of the inner mitochondrial membrane where it constitutes about 20% of the total lipid composition. It is essential for the optimal function of numerous enzymes that are involved in mitochondrial energy metabolism (Wikipedia). Cardiolipin biosynthesis occurs mainly in the mitochondria, but there also exists an alternative synthesis route for CDP-diacylglycerol that takes place in the endoplasmic reticulum. This second route may supplement this pathway. All membrane-localized enzymes are coloured dark green in the image. First, dihydroxyacetone phosphate (or glycerone phosphate) from glycolysis is used by the cytosolic enzyme glycerol-3-phosphate dehydrogenase [NAD(+)] to synthesize sn-glycerol 3-phosphate. Second, the mitochondrial outer membrane enzyme glycerol-3-phosphate acyltransferase esterifies an acyl-group to the sn-1 position of sn-glycerol 3-phosphate to form 1-acyl-sn-glycerol 3-phosphate (lysophosphatidic acid or LPA). Third, the enzyme 1-acyl-sn-glycerol-3-phosphate acyltransferase converts LPA into phosphatidic acid (PA or 1,2-diacyl-sn-glycerol 3-phosphate) by esterifying an acyl-group to the sn-2 position of the glycerol backbone. PA is then transferred to the inner mitochondrial membrane to continue cardiolipin synthesis. Fourth, magnesium-dependent phosphatidate cytidylyltransferase catalyzes the conversion of PA into CDP-diacylglycerol. Fifth, CDP-diacylglycerol--glycerol-3-phosphate 3-phosphatidyltransferase synthesizes phosphatidylglycerophosphate (PGP). Sixth, phosphatidylglycerophosphatase and protein-tyrosine phosphatase dephosphorylates PGP to form phosphatidylglycerol (PG). Last, cardiolipin synthase catalyzes the synthesis of cardiolipin by transferring a phosphatidyl group from a second CDP-diacylglycerol to PG. It requires a divalent metal cation cofactor.

References
PMID 16678169, PMID 21173190, PMID 22409430, PMID 16460752, PMID 24549054, PMID 7772607, PMID 14702039, PMID 17974005